A KEGG organism pathway
Organism: Listeria monocytogenes 08-5578 (serotype 1/2a) (Prokaryotes > Bacteria > Bacilli > Listeria)
Genes are placed on KEGG's reference pathway by orthology. The organism may not use every step.

[Genes]
rpoB (LM5578_0302): DNA-directed RNA polymerase subunit beta [K03043; EC 2.7.7.6]
rpoC (LM5578_0303): DNA-directed RNA polymerase subunit beta' [K03046; EC 2.7.7.6]
rpoA (LM5578_0254): DNA-directed RNA polymerase subunit alpha [K03040; EC 2.7.7.6]
LM5578_2028: hypothetical protein [K03060; EC 2.7.7.6]
LM5578_2755: DNA-directed RNA polymerase subunit delta [K03048]

Name of this pathway: RNA polymerase - Listeria monocytogenes 08-5578 (serotype 1/2a)
KEGG pathway lmn03020
Class: Genetic Information Processing > Transcription
